Mada106 (Talon-Jost/SynCom): pyridoxal 5'-phosphate salvage I
Organism: an organism or community that the file does not name
4 reactions and 2 genes.

1. Pyridoxine:oxygen oxidoreductase (deaminating) (rxn01252_c0), EC 1.1.3.12
   O2 + Pyridoxol => H2O2 + Pyridoxal  (cytosol)
   Genes: gnl_DSMZ_unitig_0_quiver_consensus_1566447_1564852

2. ATP:pyridoxal 5'-phosphotransferase (rxn00124_c0), EC 2.7.1.35
   ATP + Pyridoxal => H+ + ADP + Pyridoxal phosphate  (cytosol)
   Genes: gnl_DSMZ_unitig_0_quiver_consensus_1109407_1108565

3. ATP:pyridoxine 5'-phosphotransferase (rxn01396_c0), EC 2.7.1.35
   ATP + Pyridoxol => H+ + ADP + Pyridoxine phosphate  (cytosol)
   Genes: gnl_DSMZ_unitig_0_quiver_consensus_1109407_1108565

4. ATP:pyridoxal 5'-phosphotransferase (rxn01807_c0), EC 2.7.1.35
   ATP + PM => H+ + ADP + Pyridoxamine phosphate  (cytosol)
   Genes: gnl_DSMZ_unitig_0_quiver_consensus_1109407_1108565

Genes: gnl_DSMZ_unitig_0_quiver_consensus_1109407_1108565, gnl_DSMZ_unitig_0_quiver_consensus_1566447_1564852